Cardiolipin Biosynthesis CL(22:5(7Z,10Z,13Z,16Z,19Z)/20:4(5Z,8Z,11Z,14Z)/18:1(9Z)/20:2(11Z,14Z)) (SMP0336974)

Organism: Mus musculus
Category: Metabolite Pathway / Metabolic

Reactions among these elements
1. Dihydroxyacetone phosphate + NADH => Glycerol 3-phosphate + NAD; catalyst: Glycerol-3-phosphate dehydrogenase [NAD(+)], cytoplasmic (Gpd1)
2. Clupanodonoyl-CoA + Glycerol 3-phosphate => Coenzyme A + LysoPA(22:5(7Z,10Z,13Z,16Z,19Z)/0:0); catalyst: Glycerol-3-phosphate acyltransferase (Gpam)
3. LysoPA(22:5(7Z,10Z,13Z,16Z,19Z)/0:0) + Arachidonyl-CoA => PA(22:5(7Z,10Z,13Z,16Z,19Z)/20:4(5Z,8Z,11Z,14Z)) + Coenzyme A; catalyst: 1-Acyl-sn-glycerol-3-phosphate acyltransferase epsilon (Agpat5)
4. Cytidine triphosphate + PA(22:5(7Z,10Z,13Z,16Z,19Z)/20:4(5Z,8Z,11Z,14Z)) => Pyrophosphate + CDP-DG(22:5(7Z,10Z,13Z,16Z,19Z)/20:4(5Z,8Z,11Z,14Z)); catalyst: Phosphatidate cytidylyltransferase 2 (Cds2)
5. CDP-DG(22:5(7Z,10Z,13Z,16Z,19Z)/20:4(5Z,8Z,11Z,14Z)) + Glycerol 3-phosphate => PGP(22:5(7Z,10Z,13Z,16Z,19Z)/20:4(5Z,8Z,11Z,14Z)) + Cytidine monophosphate; catalyst: CDP-diacylglycerol--glycerol-3-phosphate 3-phosphatidyltransferase, mitochondrial (Pgs1)

Proteins
Glycerol-3-phosphate dehydrogenase [NAD(+)], cytoplasmic (Gpd1, P13707); Glycerol-3-phosphate dehydrogenase [NAD(+)], cytoplasmic (Gpd1, Q5DTS5); 1-Acyl-sn-glycerol-3-phosphate acyltransferase epsilon (Agpat5, Q9D1E8); 1-acyl-sn-glycerol-3-phosphate acyltransferase epsilon (Agpat5, Q8CGN6); Phosphatidate cytidylyltransferase 2 (Cds2, Q99L43); Phosphatidate cytidylyltransferase 2 (Cds2, Q6NSU1); CDP-diacylglycerol--glycerol-3-phosphate 3-phosphatidyltransferase, mitochondrial (Pgs1, Q8BHF7); CDP-diacylglycerol--glycerol-3-phosphate 3-phosphatidyltransferase, mitochondrial (Pgs1, Q8R4R7); Phosphatidylglycerophosphatase and protein-tyrosine phosphatase 1 (Ptpmt1, Q66GT5); Phosphatidylglycerophosphatase and protein-tyrosine phosphatase 1 (Ptpmt1, Q9D622); Glycerol-3-phosphate acyltransferase; Cardiolipin synthase

Genes in the diagram
Gpam, Crls1

Metabolites
Arachidonyl-CoA; CDP-DG(22:5(7Z,10Z,13Z,16Z,19Z)/20:4(5Z,8Z,11Z,14Z)); Clupanodonoyl-CoA; Coenzyme A; Cytidine monophosphate; Cytidine triphosphate; Dihydroxyacetone phosphate; Glycerol 3-phosphate; Hydrogen Ion; LysoPA(22:5(7Z,10Z,13Z,16Z,19Z)/0:0); NAD; NADH; PA(22:5(7Z,10Z,13Z,16Z,19Z)/20:4(5Z,8Z,11Z,14Z)); PG(16:0/16:0); PGP(22:5(7Z,10Z,13Z,16Z,19Z)/20:4(5Z,8Z,11Z,14Z)); Phosphate; Pyrophosphate; Water

Description
Cardiolipin (CL) is an important component of the inner mitochondrial membrane where it constitutes about 20% of the total lipid composition. It is essential for the optimal function of numerous enzymes that are involved in mitochondrial energy metabolism (Wikipedia). Cardiolipin biosynthesis occurs mainly in the mitochondria, but there also exists an alternative synthesis route for CDP-diacylglycerol that takes place in the endoplasmic reticulum. This second route may supplement this pathway. All membrane-localized enzymes are coloured dark green in the image. First, dihydroxyacetone phosphate (or glycerone phosphate) from glycolysis is used by the cytosolic enzyme glycerol-3-phosphate dehydrogenase [NAD(+)] to synthesize sn-glycerol 3-phosphate. Second, the mitochondrial outer membrane enzyme glycerol-3-phosphate acyltransferase esterifies an acyl-group to the sn-1 position of sn-glycerol 3-phosphate to form 1-acyl-sn-glycerol 3-phosphate (lysophosphatidic acid or LPA). Third, the enzyme 1-acyl-sn-glycerol-3-phosphate acyltransferase converts LPA into phosphatidic acid (PA or 1,2-diacyl-sn-glycerol 3-phosphate) by esterifying an acyl-group to the sn-2 position of the glycerol backbone. PA is then transferred to the inner mitochondrial membrane to continue cardiolipin synthesis. Fourth, magnesium-dependent phosphatidate cytidylyltransferase catalyzes the conversion of PA into CDP-diacylglycerol. Fifth, CDP-diacylglycerol--glycerol-3-phosphate 3-phosphatidyltransferase synthesizes phosphatidylglycerophosphate (PGP). Sixth, phosphatidylglycerophosphatase and protein-tyrosine phosphatase dephosphorylates PGP to form phosphatidylglycerol (PG). Last, cardiolipin synthase catalyzes the synthesis of cardiolipin by transferring a phosphatidyl group from a second CDP-diacylglycerol to PG. It requires a divalent metal cation cofactor.

References
PMID 3027100, PMID 3755721, PMID 3015943, PMID 1721057, PMID 16682971, PMID 16141072